bin_018 (David-Lee86/min-com-choc): L-arginine biosynthesis I (via L-ornithine)
Organism: an organism or community that the file does not name
4 reactions and 10 genes.

reaction | equation | compartment | EC | gene rule | PMID
Carbon-dioxide:L-glutamine amido-ligase (ADP-forming, | 2 ATP + L-glutamine + hydrogencarbonate + H2O -> L-glutamate + carbamoyl phosphate + 2 ADP + phosphate + 2 H+ | cytosol | - | (bin_018_contig125_1354_1596_+) or (bin_018_contig125_1_243_+) or (bin_018_contig125_812_1339_+) or (bin_018_contig125_1386_1736_+) | -
Carbamoyl-phosphate:L-ornithine carbamoyltransferase | L-ornithine + carbamoyl phosphate <-> H+ + L-citrulline + phosphate | cytosol | - | (bin_018_contig187_1882_2190_+) or (bin_018_contig187_2361_2702_+) | -
L-Citrulline:L-aspartate ligase (AMP-forming) | L-aspartate + L-citrulline + ATP -> H+ + L-arginino-succinate + diphosphate + AMP | cytosol | - | (bin_018_contig26_20344_20958_+) or (bin_018_contig26_21068_21277_+) or (bin_018_contig26_21277_21579_+) | -
N-(L-Argininosuccinate) arginie-lyase | L-arginino-succinate -> L-arginine + fumarate | cytosol | - | bin_018_contig53_3505_3930_+ | -